starch degradation I in an organism or community that the file does not name
Subsystem of Leptolyngbya_sp.O-77 (paromita98/RECONSTRUCTION-OF-GENOME-SCALE-METABOLIC-MODEL), a genome-scale metabolic model of an organism or community that the file does not name. It holds 13 reactions and 3 genes.

1. sucrose glucohydrolase (rxn00575_c0), EC 3.2.1.26, 3.2.1.48
   H2O + Sucrose → D-Glucose + D-Fructose  (cytosol)
   Genes: NZ_AP017367_1_4075542_4076963 or NZ_AP017367_1_869567_870886

2. Maltodextrin glucosidase (maltotriose) (rxn05746_c0), EC 3.2.1.20
   H2O + Amylotriose → D-Glucose + Maltose  (cytosol)
   Genes: NZ_AP017367_1_4075542_4076963

3. maltose glucohydrolase (rxn00022_c0), EC 3.2.1.20
   H2O + Maltose → 2 D-Glucose  (cytosol)
   Genes: NZ_AP017367_1_4075542_4076963

4. Maltodextrin glucosidase (dextrin) (rxn09989_c0), EC 3.2.1.20
   5 H2O + Dextrin → 6 D-Glucose  (cytosol)
   Genes: NZ_AP017367_1_4075542_4076963

5. maltose glucohydrolase (rxn15010_c0), EC 3.2.1.20
   H2O + alpha-Maltose → 2 ALPHA-D-GLUCOSE  (cytosol)
   Genes: NZ_AP017367_1_4075542_4076963

6. maltose glucohydrolase (rxn15011_c0), EC 3.2.1.20
   H2O + beta-Maltose → 2 ALPHA-D-GLUCOSE  (cytosol)
   Genes: NZ_AP017367_1_4075542_4076963

7. sucrose glucohydrolase (rxn15067_c0), EC 3.2.1.20
   H2O + Sucrose → beta-D-Glucose + D-Fructose  (cytosol)
   Genes: NZ_AP017367_1_4075542_4076963

8. sucrose glucohydrolase (rxn15068_c0), EC 3.2.1.20
   H2O + Sucrose → D-Fructose + ALPHA-D-GLUCOSE  (cytosol)
   Genes: NZ_AP017367_1_4075542_4076963

9. maltodextrin glucosidase (rxn90024_c0), EC 3.2.1.20
   3 H2O + Maltodextrin → 4 D-Glucose  (cytosol)
   Genes: NZ_AP017367_1_4075542_4076963

10. alpha or beta glcosidase (acting on maltotridecaose) (rxn90034_c0), EC 3.2.1.1
   Maltotridecaose-e0 + 6 H2O → D-Glucose + 6 Maltose  (extracellular space)
   Genes: NZ_AP017367_1_1159264_1157768

11. alpha or beta glcosidase (acting on maltooctaose) (rxn90035_c0), EC 3.2.1.1
   3 H2O + Maltooctaose-e0 → 4 Maltose  (extracellular space)
   Genes: NZ_AP017367_1_1159264_1157768

12. alpha or beta glcosidase (acting on maltohexose) (rxn90036_c0), EC 3.2.1.1
   2 H2O + Maltohexaose-e0 → 3 Maltose  (extracellular space)
   Genes: NZ_AP017367_1_1159264_1157768

13. alpha or beta glcosidase (acting on maltoundecaose) (rxn90037_c0), EC 3.2.1.1
   5 H2O + Maltoundecaose-e0 → D-Glucose + 5 Maltose  (extracellular space)
   Genes: NZ_AP017367_1_1159264_1157768

Genes: NZ_AP017367_1_4075542_4076963, NZ_AP017367_1_869567_870886, NZ_AP017367_1_1159264_1157768